One subsystem of 823.0 (lanl/friendlyNets), a genome-scale metabolic model of Parabacteroides distasonis: 58 reactions and 32 genes.
The model file names no subsystems; reactions are grouped by the subsystem or pathway that their identifiers have in BiGG, VMH, KEGG or MetaCyc, so a group may be only a fragment of its pathway.

- ATP + CMP + H+ <=> ADP + CDP in the cytosol. ATP:CMP phosphotransferase (EC 2.7.4.14, 2.7.4.25), encoded by QIX65674.1 or QIX66429.1.
- ATP + CDP <=> ADP + CTP in the cytosol. ATP:CDP phosphotransferase (EC 2.7.4.6), encoded by QIX67430.1.
- trdrd + CTP => trdox + H2O + dCTP in the cytosol. 2'-Deoxyuridine 5'-triphosphate:oxydized-thioredoxin 2'-oxidoreductase (EC 1.17.4.2), encoded by QIX65365.1.
- dCDP + ATP <=> dCTP + ADP in the cytosol. ATP:dCDP phosphotransferase (EC 2.7.4.6), encoded by QIX67430.1.
- Cytidine + dCTP <=> CMP + H+ + dCDP in the cytosol. dCTP:cytidine 5'-phosphotransferase (EC 2.7.1.48), encoded by QIX66653.1 or QIX65114.1.
- dCMP + ATP + H+ <=> ADP + dCDP in the cytosol. ATP:dCMP phosphotransferase (EC 2.7.4.14, 2.7.4.25), encoded by QIX65674.1 or QIX66429.1.
- Uridine + dCTP <=> H+ + UMP + dCDP in the cytosol. dCTP:uridine 5'-phosphotransferase (EC 2.7.1.48), encoded by QIX66653.1 or QIX65114.1.
- dATP + Uridine <=> dADP + H+ + UMP in the cytosol. dATP:uridine 5'-phosphotransferase (EC 2.7.1.48), encoded by QIX66653.1 or QIX65114.1.
- H2O + UMP => Phosphate + Uridine in the cytosol. Uridine 5'-monophosphate phosphohydrolase (EC 3.1.3.5), encoded by QIX64621.1 or QIX67224.1 or QIX63721.1.
- Uridine + TTP => H+ + UMP + dTDP in the cytosol. dTTP:uridine 5'-phosphotransferase (EC 2.7.1.48), encoded by QIX66653.1 or QIX65114.1.
- dGTP + Uridine <=> H+ + UMP + dGDP in the cytosol. dGTP:uridine 5'-phosphotransferase (EC 2.7.1.48), encoded by QIX66653.1 or QIX65114.1.
- ATP + H+ + UMP <=> ADP + UDP in the cytosol. ATP:UMP phosphotransferase (EC 2.7.4.14, 2.7.4.22, 2.7.4.4), encoded by QIX65329.1.
- Uridine + dUTP <=> H+ + UMP + dUDP in the cytosol. dUTP:uridine 5'-phosphotransferase (EC 2.7.1.48), encoded by QIX66653.1 or QIX65114.1.
- ITP + Uridine <=> H+ + IDP + UMP in the cytosol. ITP:uridine 5'-phosphotransferase (EC 2.7.1.48), encoded by QIX66653.1.
- ITP + Cytidine <=> IDP + CMP + H+ in the cytosol. ITP:cytidine 5'-phosphotransferase (EC 2.7.1.48), encoded by QIX66653.1.
- dUTP + Cytidine <=> dUDP + CMP + H+ in the cytosol. dUTP:cytidine 5'-phosphotransferase (EC 2.7.1.48), encoded by QIX66653.1 or QIX65114.1.
- ATP + dUDP <=> ADP + dUTP in the cytosol. ATP:dUDP phosphotransferase (EC 2.7.4.6), encoded by QIX67430.1.
- H2O + dUTP => PPi + 2 H+ + dUMP in the cytosol. dUTP nucleotidohydrolase (EC 3.6.1.19, 3.6.1.23), encoded by QIX65133.1.
- H2O + dUMP => Phosphate + Deoxyuridine in the cytosol. 2'-Deoxyuridine 5'-monophosphate phosphohydrolase (EC 3.1.3.5), encoded by QIX64621.1 or QIX67224.1 or QIX63721.1 or QIX64621.1.
- ATP + Deoxyuridine => ADP + H+ + dUMP in the cytosol. ATP:deoxyuridine 5'-phosphotransferase (EC 2.7.1.21), encoded by QIX66591.1.
- 5-10-Methylenetetrahydrofolate + dUMP => dTMP + Dihydrofolate in the cytosol. 5,10-Methylenetetrahydrofolate:dUMP C-methyltransferase (EC 2.1.1.45), encoded by QIX65684.1.
- dTMP + H2O => Phosphate + Thymidine in the cytosol. Thymidylate 5'-phosphohydrolase (EC 3.1.3.35, 3.1.3.5), encoded by QIX67224.1 or QIX63721.1 or QIX64621.1.
- ATP + Thymidine => ADP + H+ + dTMP in the cytosol. ATP:thymidine 5'-phosphotransferase (EC 2.7.1.21), encoded by QIX66591.1.
- ATP + H+ + dTMP => ADP + dTDP in the cytosol. ATP:dTMP phosphotransferase (EC 2.7.4.12, 2.7.4.13, 2.7.4.9), no gene assigned.
- ATP + dTDP <=> ADP + TTP in the cytosol. ATP:dTDP phosphotransferase (EC 2.7.4.6), encoded by QIX67430.1.
- TTP + Cytidine => CMP + H+ + dTDP in the cytosol. dTTP:cytidine 5'-phosphotransferase (EC 2.7.1.48), encoded by QIX66653.1 or QIX65114.1.
- Phosphate + Deoxyuridine <=> Uracil + deoxyribose-1-phosphate in the cytosol. deoxyuridine:orthophosphate 2-deoxy-D-ribosyltransferase (EC 2.4.2.1, 2.4.2.23, 2.4.2.3), encoded by QIX66860.1 or QIX64055.1.
- Hydrouracil + NAD <=> Uracil + NADH + H+ in the cytosol. 5,6-Dihydrouracil:NAD+ oxidoreductase (EC 1.3.1.1), encoded by QIX66954.1.
- Uracil + PRPP => PPi + H+ + UMP in the cytosol. UMP:diphosphate phospho-alpha-D-ribosyltransferase (EC 2.4.2.9), encoded by QIX66936.1.
- dGTP + Cytidine <=> CMP + H+ + dGDP in the cytosol. dGTP:cytidine 5'-phosphotransferase (EC 2.7.1.48), encoded by QIX66653.1 or QIX65114.1.
- UTP + Uridine => UDP + H+ + UMP in the cytosol. UTP:uridine 5'-phosphotransferase (EC 2.7.1.48), encoded by QIX66653.1 or QIX65114.1.
- GTP + Uridine => GDP + H+ + UMP in the cytosol. GTP:uridine 5'-phosphotransferase (EC 2.7.1.48), encoded by QIX66653.1.
- ATP + Uridine => ADP + H+ + UMP in the cytosol. ATP:uridine 5'-phosphotransferase (EC 2.7.1.48), encoded by QIX66653.1.
- dATP + Cytidine <=> CMP + H+ + dADP in the cytosol. dATP:cytidine 5'-phosphotransferase (EC 2.7.1.48), encoded by QIX66653.1 or QIX65114.1.
- NADPH + H+ + trdox <=> NADP + trdrd in the cytosol. NADPH:oxidized-thioredoxin oxidoreductase (EC 1.6.4.5, 1.8.1.9), encoded by QIX63691.1.
- UTP + trdrd => H2O + dUTP + trdox in the cytosol. 2'-Deoxyuridine 5'-triphosphate:oxydized-thioredoxin 2'-oxidoreductase (EC 1.17.4.2), encoded by QIX65365.1.
- H2O + CTP => PPi + CMP + 2 H+ in the cytosol. CTP diphosphohydrolase (diphosphate-forming) (EC 3.6.1.-, 3.6.1.65, 3.6.1.8), encoded by QIX65722.1.
- 2'-Deoxy-5-hydroxymethylcytidine-5'-diphosphate + ATP => 2'-Deoxy-5-hydroxymethylcytidine-5'-triphosphate + ADP in the cytosol. ATP:2'-deoxy-5-hydroxymethylcytidine-5'-diphosphate phosphotransferase (EC 2.7.4.6), encoded by QIX67430.1.
- H2O + dCMP => Deoxycytidine + Phosphate in the cytosol. 2'-Deoxycytidine 5'-monophosphate phosphohydrolase (EC 3.1.3.-, 3.1.3.5), encoded by QIX67224.1 or QIX63721.1 or QIX64621.1.
- H2O + H+ + Deoxycytidine => NH3 + Deoxyuridine in the cytosol. Deoxycytidine aminohydrolase (EC 3.5.4.14, 3.5.4.5), encoded by QIX64039.1.
- H2O + H+ + dCMP => dUMP + NH3 in the cytosol. dCMP aminohydrolase (EC 3.5.4.12), encoded by QIX67604.1.
- S-Dihydroorotate + H2O <=> N-Carbamoyl-L-aspartate + H+ in the cytosol. (S)-Dihydroorotate amidohydrolase (EC 3.5.2.3), encoded by QIX67087.1.
- 2',3'-Cyclic CMP + H2O => 3'-CMP + H+ in the cytosol. 2',3'-Cyclic CMP 3'-nucleotidohydrolase (EC 3.1.4.16), encoded by QIX67224.1 or QIX63721.1.
- H2O + CMP => Phosphate + Cytidine in the cytosol. Cytidine-5'-monophosphate phosphohydrolase (EC 3.1.3.5, 3.1.3.91), encoded by QIX67224.1 or QIX63721.1 or QIX64621.1.
- GTP + Cytidine => GDP + CMP + H+ in the cytosol. GTP:cytidine 5'-phosphotransferase (EC 2.7.1.-, 2.7.1.48), encoded by QIX66653.1.
- ATP + Cytidine => ADP + CMP + H+ in the cytosol. ATP:cytidine 5'-phosphotransferase (EC 2.7.1.-, 2.7.1.213, 2.7.1.48), encoded by QIX66653.1.
- UTP + Cytidine => UDP + CMP + H+ in the cytosol. UTP:cytidine 5'-phosphotransferase (EC 2.7.1.48), encoded by QIX66653.1.
- H2O + H+ + Cytidine => NH3 + Uridine in the cytosol. Cytidine aminohydrolase (EC 3.5.4.5), encoded by QIX64039.1.
- 2',3'-Cyclic UMP + H2O => 3'-UMP + H+ in the cytosol. 2',3'-Cyclic UMP 3'-nucleotidohydrolase (EC 3.1.4.16), encoded by QIX67224.1 or QIX63721.1.
- H2O + 2 ATP + L-Glutamine + H2CO3 => 2 ADP + Phosphate + L-Glutamate + 2 H+ + Carbamoylphosphate in the cytosol. hydrogen-carbonate:L-glutamine amido-ligase (ADP-forming, carbamate-phosphorylating) (EC 6.3.5.5), encoded by (QIX66477.1 or QIX65382.1) and QIX66476.1.
- L-Aspartate + Carbamoylphosphate => Phosphate + H+ + N-Carbamoyl-L-aspartate in the cytosol. Carbamoyl-phosphate:L-aspartate carbamoyltransferase (EC 2.1.3.2), encoded by QIX66701.1 or QIX66700.1.
- NAD + S-Dihydroorotate <=> NADH + H+ + Orotate in the cytosol. (S)-dihydroorotate:NAD+ oxidoreductase (EC 1.3.1.14, 1.3.3.2), encoded by QIX66885.1 or QIX66884.1.
- Orotate + PRPP => PPi + H+ + Orotidylic acid in the cytosol. Orotidine-5'-phosphate:diphosphate phospho-alpha-D-ribosyl-transferase (EC 2.4.2.10), encoded by QIX65638.1.
- Orotidylic acid + H+ => UMP + CO2 in the cytosol. orotidine-5'-phosphate carboxy-lyase (UMP-forming) (EC 4.1.1.23), encoded by QIX64044.1.
- ATP + UDP <=> ADP + UTP in the cytosol. ATP:UDP phosphotransferase (EC 2.7.4.6), encoded by QIX67430.1.
- H2O + UTP => PPi + 2 H+ + UMP in the cytosol. Uridine triphosphate pyrophosphohydrolase (EC 3.6.1.19, 3.6.1.8), encoded by QIX65722.1.
- H2O + ATP + L-Glutamine + UTP => ADP + Phosphate + L-Glutamate + CTP + 2 H+ in the cytosol. UTP:L-glutamine amido-ligase (ADP-forming) (EC 6.3.4.2), encoded by QIX67479.1.
- ATP + NH3 + UTP => ADP + Phosphate + CTP + 2 H+ in the cytosol. UTP:ammonia ligase(ADP-forming) (EC 6.3.4.2), encoded by QIX67479.1.

Subsystem: Pyrimidine metabolism